Cardiolipin Biosynthesis CL(16:0/16:0/16:0/24:0) (PW012411)

Organism: Saccharomyces cerevisiae S288C
Source: YMDB

Reactions of these enzymes among the pathway's metabolites:
1. PA(16:0/16:0) + hydron + Cytidine triphosphate => Pyrophosphate + CDP-DG(16:0/16:0); enzyme: Phosphatidate cytidylyltransferase (CDS1), Phosphatidate cytidylyltransferase, mitochondrial (TAM41)
2. CDP-DG(16:0/16:0) + Glycerol 3-phosphate => PGP(16:0/16:0) + hydron + Cytidine monophosphate; enzyme: CDP-diacylglycerol--glycerol-3-phosphate 3-phosphatidyltransferase (PGS1)
3. PGP(16:0/16:0) + water => phosphate + PG(16:0/16:0); enzyme: Phosphatidylglycerophosphatase GEP4, mitochondrial (GEP4)
4. PG(16:0/16:0) + CDP-DG(16:0/24:0) => Cytidine monophosphate + Hydrogen Ion + CL(16:0/16:0/16:0/24:0); enzyme: Cardiolipin synthase (CRD1)
5. CL(16:0/16:0/16:0/24:0) => 1-MLCL(0:0/16:0/16:0/24:0); enzyme: Cld1p (N1P9W4)
6. 2-MLCL(16:0/16:0/24:0/0:0) => CL(16:0/16:0/16:0/24:0); enzyme: Taz1p (N1NWI7)

Proteins:
Probable 1-acyl-sn-glycerol-3-phosphate acyltransferase (SLC1, YDL052C, P33333); Glycerol-3-phosphate O-acyltransferase 1 (GPT1, YBL011W, P32784); Glycerol-3-phosphate O-acyltransferase 2 (GPT2, YKR067W, P36148); Lysophospholipid acyltransferase (ALE1, YOR175C, Q08548); CDP-diacylglycerol--glycerol-3-phosphate 3-phosphatidyltransferase (PGS1, YCL004W, P25578); Phosphatidate cytidylyltransferase (CDS1, YBR029C, P38221); Cardiolipin synthase (CRD1, YDL142C, Q07560); Lipase 5 (TGL5, YOR081C, Q12043); Lipase 4 (TGL4, YKR089C, P36165); Phosphatidylglycerophosphatase GEP4, mitochondrial (GEP4, YHR100C, P38812); Taz1p (N1NWI7); Cld1p (N1P9W4); Mitochondrial distribution and morphology protein 35 (MDM35, YKL053C-A, O60200); Mitochondrial distribution and morphology protein 10 (MDM10, YAL010C, P18409); Maintenance of mitochondrial morphology protein 1 (MMM1, YLL006W, P41800); Mitochondrial distribution and morphology protein 34 (MDM34, YGL219C, P53083); Phosphatidate cytidylyltransferase, mitochondrial (TAM41, YGR046W, P53230); Protein UPS1, mitochondrial (UPS1, YLR193C, Q05776); Lysophosphatidic acid:oleoyl-CoA acyltransferase 1 (LOA1, YPR139C, Q06508); Mitochondrial distribution and morphology protein 12 (MDM12, YOL009C, Q92328)

Metabolites:
Coenzyme A; Glycerol 3-phosphate; Pyrophosphate; LPA(16:0/0:0); Cytidine triphosphate; Palmityl-CoA; Dihydroxyacetone phosphate; Cytidine monophosphate; NADPH; NADP; hexadec-2-enoyl-CoA; palmitoyl-CoA; hydron; water; phosphate; PA(16:0/16:0); PA(16:0/16:1(9Z)); CL(16:0/16:0/16:0/24:0); 1-MLCL(0:0/16:0/16:0/24:0); 2-MLCL(16:0/16:0/24:0/0:0); CDP-DG(16:0/16:0); CDP-DG(16:0/24:0); PGP(16:0/16:0); PG(16:0/16:0); Glycerone phosphate